One subsystem of Clostridium_sp_M62 (aitorres2/Analysis-of-Metabolic-Interactions-in-a-Synthetic-Consortium-Including-Butyrogenic-Gut-Microbes), a genome-scale metabolic model of an organism or community that the file does not name: 3 reactions and 1 gene.

- NADP + Hydrouracil ⇌ H+ + NADPH + Uracil in the cytosol. 5,6-Dihydrouracil:NADP+ oxidoreductase (EC 1.3.1.2), encoded by contig_25_128383_126998. KEGG R00978; MetaNetX MNXR97814.
- NADP + Dihydrothymine ⇌ H+ + NADPH + Thymine in the cytosol. 5,6-Dihydrothymine:NADP+ oxidoreductase (EC 1.3.1.2), encoded by contig_25_128383_126998. MetaNetX MNXR97815.
- H+ + NADPH + 5-FU ⇌ NADP + 5-Fluorodihydrouracil in the cytosol. 5,6-dihydro-5-fluorouracil:NADP+ 5-oxidoreductase (EC 1.3.1.2), encoded by contig_25_128383_126998. KEGG R08226; MetaNetX MNXR95070.

Subsystem: uracil degradation I (reductive)